A KEGG organism pathway
Organism: Rhodococcus sp. D-6 (Prokaryotes > Bacteria > Actinomycetota > Rhodococcus)
Derived from the reference map by orthology, which does not show that the pathway is active here.

[Reactions]
* L-Selenocysteine => L-Alanine + Hydrogen selenide. L-Selenocysteine + Reduced acceptor <=> Hydrogen selenide + L-Alanine + Acceptor (R03599, EC 4.4.1.16). Catalysed by cysteine desulfurase / selenocysteine lyase: RBB84_06805.
* Hydrogen selenide => Selenophosphoric acid. ATP + Hydrogen selenide + H2O <=> AMP + Selenophosphoric acid + Orthophosphate (R03595, EC 2.7.9.3). Catalysed by selenide, water dikinase: selD (RBB84_04595).
* L-Seryl-tRNA(Sec) + Selenophosphoric acid => L-Selenocysteinyl-tRNA(Sec). L-Seryl-tRNA(Sec) + Selenophosphoric acid <=> L-Selenocysteinyl-tRNA(Sec) + Orthophosphate (R08219, EC 2.9.1.1). Catalysed by L-seryl-tRNA(Ser) seleniumtransferase: selA (RBB84_04605).
* Selenate => Adenylyl selenate. ATP + Selenate <=> Diphosphate + Adenylyl selenate (R04929, EC 2.7.7.4). Catalysed by bifunctional enzyme CysN/CysC: cysC (RBB84_04065); sulfate adenylyltransferase subunit 1: RBB84_10395; sulfate adenylyltransferase subunit 2: cysD (RBB84_04060), cysD (RBB84_10390).
* Se-Methyl-L-selenocysteine => Methaneselenol. Se-Methyl-L-selenocysteine + H2O <=> Pyruvate + Ammonia + Methaneselenol (R09366, EC 4.4.1.1). Catalysed by cystathionine gamma-lyase: RBB84_10530.
* L-Selenocysteine => L-Selenocystathionine. O-Phosphorylhomoserine + L-Selenocysteine <=> L-Selenocystathionine + Orthophosphate (R04944, EC 2.5.1.48). Catalysed by cystathionine gamma-synthase: RBB84_01590.
* L-Selenocystathionine => Selenohomocysteine. L-Selenocystathionine + H2O <=> Selenohomocysteine + Ammonia + Pyruvate (R04941, EC 4.4.1.13). Catalysed by cysteine-S-conjugate beta-lyase: RBB84_16050.
* Selenohomocysteine => L-Selenomethionine. Selenohomocysteine + 5-Methyltetrahydropteroyltri-L-glutamate <=> L-Selenomethionine + Tetrahydropteroyltri-L-glutamate (R09365, EC 2.1.1.13, 2.1.1.14). Catalysed by 5-methyltetrahydrofolate--homocysteine methyltransferase: metH (RBB84_08085); 5-methyltetrahydropteroyltriglutamate--homocysteine methyltransferase: metE (RBB84_14470), RBB84_15185.
* L-Selenomethionine => Methaneselenol. L-Selenomethionine + H2O <=> Methaneselenol + Ammonia + 2-Oxobutanoate (R04770, EC 4.4.1.1). Catalysed by cystathionine gamma-lyase: RBB84_10530.
* L-Selenomethionine => Selenomethionyl-tRNA(Met). ATP + L-Selenomethionine + tRNA(Met) <=> AMP + Diphosphate + Selenomethionyl-tRNA(Met) (R04773, EC 6.1.1.10). Catalysed by methionyl-tRNA synthetase: metG (RBB84_01140).
* L-Selenocysteine => L-Selenocystathionine. O-Succinyl-L-homoserine + L-Selenocysteine <=> L-Selenocystathionine + Succinate (R04946, EC 2.5.1.48). Catalysed by cystathionine gamma-synthase: RBB84_01590.
* Selenate => Selenite. Selenite + H2O + Ferricytochrome c <=> Selenate + Ferrocytochrome c (R07229, EC 1.97.1.9). Catalysed by putative selenate reductase molybdopterin-binding subunit: RBB84_02410.
* Selenite => Hydrogen selenide. Hydrogen selenide + 3 NADP+ + 3 H2O <=> Selenite + 3 NADPH + 5 H+ (R03596, EC 1.8.1.9). Catalysed by thioredoxin reductase (NADPH): RBB84_17560, trxB (RBB84_21035).
* Methylselenic acid => Methaneselenol. 2 NADPH + 2 H+ + Methylselenic acid <=> 2 NADP+ + 2 H2O + Methaneselenol (R09372, EC 1.8.1.9). Catalysed by thioredoxin reductase (NADPH): RBB84_17560, trxB.

This pathway is Selenocompound metabolism - Rhodococcus sp. D-6.
KEGG pathway rhox00450
Class: Metabolism > Metabolism of other amino acids
